One subsystem of MGYG000316747.gff (ParkinsonLab/ChickenGIT_modeling), a genome-scale metabolic model of an organism or community that the file does not name: 15 reactions and 3 genes.

1. acetyl-CoA:oxaloacetate C-acetyltransferase (thioester-hydrolysing), EC 2.3.3.3, 2.3.3.16, 2.3.3.1, 4.1.3.7
   H2O + Acetyl-CoA + Oxaloacetate -> H+ + CoA + Citrate  (cytosol)
   Genes: MGYG000316747_14_4606_3302

2. citrate hydroxymutase, EC 4.2.1.3, 4.2.1.4
   Citrate <-> Isocitrate  (cytosol)
   Genes: MGYG000316747_53_937_3054

3. Isocitrate:NADP+ oxidoreductase (decarboxylating), EC 1.1.1.42
   NADP + Isocitrate -> CO2 + NADPH + 2-Oxoglutarate  (cytosol)
   Genes: MGYG000316747_35_10281_11477

4. Isocitrate:NADP+ oxidoreductase (decarboxylating), EC 1.1.1.42
   NADP + Isocitrate <-> H+ + NADPH + Oxalosuccinate  (cytosol)
   Genes: MGYG000316747_35_10281_11477

5. oxalosuccinate carboxy-lyase (2-oxoglutarate-forming), EC 1.1.1.42
   H+ + Oxalosuccinate -> CO2 + 2-Oxoglutarate  (cytosol)
   Genes: MGYG000316747_35_10281_11477

6. Isocitrate:NADP+ oxidoreductase, EC 1.1.1.42
   NADP + D-threo-Isocitric acid <-> H+ + NADPH + Oxalosuccinate  (cytosol)
   Genes: MGYG000316747_35_10281_11477

7. Isocitrate:NADP+ oxidoreductase, EC 1.1.1.42
   NADP + D-erythro-Isocitric acid <-> H+ + NADPH + Oxalosuccinate  (cytosol)
   Genes: MGYG000316747_35_10281_11477

8. isocitrate hydro-lyase (cis-aconitate-forming), EC 4.2.1.3, 4.2.1.4
   Isocitrate <-> H2O + cis-Aconitate  (cytosol)
   Genes: MGYG000316747_53_937_3054

9. citrate hydro-lyase (cis-aconitate-forming), EC 4.2.1.3, 4.2.1.4
   Citrate <-> H2O + cis-Aconitate  (cytosol)
   Genes: MGYG000316747_53_937_3054

10. isocitrate hydro-lyase (cis-aconitate-forming), EC 4.2.1.3, 4.2.1.4
   D-threo-Isocitric acid <-> H2O + cis-Aconitate  (cytosol)
   Genes: MGYG000316747_53_937_3054

11. isocitrate hydro-lyase (cis-aconitate-forming), EC 4.2.1.3, 4.2.1.4
   D-erythro-Isocitric acid <-> H2O + cis-Aconitate  (cytosol)
   Genes: MGYG000316747_53_937_3054

12. citrate hydroxymutase, EC 4.2.1.3, 4.2.1.4
   Citrate <-> D-threo-Isocitric acid  (cytosol)
   Genes: MGYG000316747_53_937_3054

13. Isocitrate:NADP+ oxidoreductase (decarboxylating), EC 1.1.1.42
   NADP + D-threo-Isocitric acid -> CO2 + NADPH + 2-Oxoglutarate  (cytosol)
   Genes: MGYG000316747_35_10281_11477

14. citrate hydroxymutase, EC 4.2.1.3, 4.2.1.4
   Citrate <-> D-erythro-Isocitric acid  (cytosol)
   Genes: MGYG000316747_53_937_3054

15. Isocitrate:NADP+ oxidoreductase (decarboxylating), EC 1.1.1.42
   NADP + D-erythro-Isocitric acid -> CO2 + NADPH + 2-Oxoglutarate  (cytosol)
   Genes: MGYG000316747_35_10281_11477

Genes: MGYG000316747_35_10281_11477, MGYG000316747_14_4606_3302, MGYG000316747_53_937_3054

Subsystem: partial TCA cycle (obligate autotrophs)